Model Exported from COBRA Toolbox (emilpaulitz/PCM): MetaCyc:Inorganic Nitrogen Assimilation
Organism: Arabidopsis thaliana
3 reactions and 14 genes.

1. L-glutamate:ferredoxin oxidoreductase (transaminating), EC 1.4.7.1
   alpha-Ketoglutarate, 2-Oxoglutarate + Glutamine + 2 H+, proton + 2 Reduced ferredoxin => 2 Glutamate + 2 Oxidized ferredoxin  (chloroplast)
   Genes: IHE45_04G070500 or IHE45_07G054200 or lcl_JAFBII010000004.1_prot_KAH7685911.1_1140 or lcl_JAFBII010000004.1_prot_KAH7685912.1_1141 or lcl_JAFBII010000004.1_prot_KAH7685913.1_1142 or lcl_JAFBII010000007.1_prot_KAH7677006.1_797 or lcl_JAFBII010000007.1_prot_KAH7677007.1_798

2. Gln synthetase, EC 6.3.1.2
   Adenosine 5-triphosphate + Ammonia + Glutamate => Adenosine 5-diphosphate + Orthophosphate + Glutamine + H+, proton  (chloroplast)
   Genes: IHE45_07G047700 or lcl_JAFBII010000005.1_prot_KAH7683468.1_2931 or lcl_JAFBII010000006.1_prot_KAH7679811.1_1316 or lcl_JAFBII010000007.1_prot_KAH7676907.1_698 or lcl_JAFBII010000018.1_prot_KAH7656023.1_742 or lcl_JAFBII010000018.1_prot_KAH7656024.1_743 or lcl_JAFBII010000018.1_prot_KAH7656025.1_741

3. L-glutamate:NAD+ oxidoreductase (transaminating), EC 1.4.1.14
   NADH + alpha-Ketoglutarate, 2-Oxoglutarate + Glutamine + H+, proton => NAD+ + 2 Glutamate  (chloroplast)
   Genes: lcl_JAFBII010000004.1_prot_KAH7685911.1_1140 or lcl_JAFBII010000004.1_prot_KAH7685912.1_1141 or lcl_JAFBII010000004.1_prot_KAH7685913.1_1142

Genes: IHE45_04G070500, IHE45_07G054200, lcl_JAFBII010000004.1_prot_KAH7685911.1_1140, lcl_JAFBII010000004.1_prot_KAH7685912.1_1141, lcl_JAFBII010000004.1_prot_KAH7685913.1_1142, lcl_JAFBII010000007.1_prot_KAH7677006.1_797, lcl_JAFBII010000007.1_prot_KAH7677007.1_798, IHE45_07G047700, lcl_JAFBII010000005.1_prot_KAH7683468.1_2931, lcl_JAFBII010000006.1_prot_KAH7679811.1_1316, lcl_JAFBII010000007.1_prot_KAH7676907.1_698, lcl_JAFBII010000018.1_prot_KAH7656023.1_742, lcl_JAFBII010000018.1_prot_KAH7656024.1_743, lcl_JAFBII010000018.1_prot_KAH7656025.1_741